Drug metabolism - cytochrome P450 in Streptococcus pyogenes SSI-1
Subsystem of 193567.3 (emmamglass/PATHGENN), a genome-scale metabolic model of Streptococcus pyogenes SSI-1. It holds 4 reactions and 4 genes.
The model file names no subsystems; reactions are grouped by the subsystem or pathway that their identifiers have in BiGG, VMH, KEGG or MetaCyc, so a group may be only a fragment of its pathway.
Identifiers like std:SPPN_10495 are KEGG genes, often of other species, which seem to stand in for this genome's matching genes.

1. 2-phenyl-1,3-propanediol monocarbamate:NAD+ oxidoreductase, EC 1.1.1.1
   2-Phenyl-1,3-propanediol monocarbamate + NAD <=> 3-Carbamoyl-2-phenylpropionaldehyde + NADH + H+  (cytosol)
   Genes: std:SPPN_10495 or spg:SpyM3_0037

2. 4-hydroxy-5-phenyltetrahydro-1,3-oxazin-2-one:NAD+ oxidoreductase, EC 1.1.1.1
   4-Hydroxy-5-phenyltetrahydro-1,3-oxazin-2-one + NAD => 5-Phenyl-1,3-oxazinane-2,4-dione + NADH + H+  (cytosol)
   Genes: std:SPPN_10495 or spg:SpyM3_0037

3. alcophosphamide:NAD+ oxidoreductase, EC 1.1.1.1
   Aldophosphamide + NADH + H+ <=> Alcophosphamide + NAD  (cytosol)
   Genes: std:SPPN_10495 or spg:SpyM3_0037

4. 4-Glutathionyl Cyclophosphamide Hydrolase, EC 2.5.1.18
   GSH + Aldophosphamide <=> 4-Glutathionyl cyclophosphamide + H2O  (cytosol)
   Genes: sar:SAR0971 or spg:SpyM3_0631